# Cardiolipin Biosynthesis CL(15:0/18:0/a-21:0/23:0) (SMP0662357)

Organism: Rattus norvegicus
Category: Metabolite Pathway / Metabolic
Propagated by homology from SMP0221841

## Description
Cardiolipin (CL) is an important component of the inner mitochondrial membrane where it constitutes about 20% of the total lipid composition. It is essential for the optimal function of numerous enzymes that are involved in mitochondrial energy metabolism (Wikipedia). Cardiolipin biosynthesis occurs mainly in the mitochondria, but there also exists an alternative synthesis route for CDP-diacylglycerol that takes place in the endoplasmic reticulum. This second route may supplement this pathway. All membrane-localized enzymes are coloured dark green in the image. First, dihydroxyacetone phosphate (or glycerone phosphate) from glycolysis is used by the cytosolic enzyme glycerol-3-phosphate dehydrogenase [NAD(+)] to synthesize sn-glycerol 3-phosphate. Second, the mitochondrial outer membrane enzyme glycerol-3-phosphate acyltransferase esterifies an acyl-group to the sn-1 position of sn-glycerol 3-phosphate to form 1-acyl-sn-glycerol 3-phosphate (lysophosphatidic acid or LPA). Third, the enzyme 1-acyl-sn-glycerol-3-phosphate acyltransferase converts LPA into phosphatidic acid (PA or 1,2-diacyl-sn-glycerol 3-phosphate) by esterifying an acyl-group to the sn-2 position of the glycerol backbone. PA is then transferred to the inner mitochondrial membrane to continue cardiolipin synthesis. Fourth, magnesium-dependent phosphatidate cytidylyltransferase catalyzes the conversion of PA into CDP-diacylglycerol. Fifth, CDP-diacylglycerol--glycerol-3-phosphate 3-phosphatidyltransferase synthesizes phosphatidylglycerophosphate (PGP). Sixth, phosphatidylglycerophosphatase and protein-tyrosine phosphatase dephosphorylates PGP to form phosphatidylglycerol (PG). Last, cardiolipin synthase catalyzes the synthesis of cardiolipin by transferring a phosphatidyl group from a second CDP-diacylglycerol to PG. It requires a divalent metal cation cofactor.

## References
PMID 15057822, PMID 22673903, PMID 15489334, PMID 15632090